Glycerolipid metabolism in Homo sapiens (part 1 of 2)
Subsystem of ecModel_batch (SysBioChalmers/EnzymeConstrained_humanModels), a genome-scale metabolic model of Homo sapiens. It holds 289 reactions and 33 genes.

1. (arm)
   glycerol + NADP+ -> pmet_HMR_0458  (mitochondria)
   Genes: AKR1B1 or AKR1A1 or ADH5

2. (No1)
   1.9425e-06 prot_P15121 [extracellular] + pmet_HMR_0458 [mitochondria] -> glyceraldehyde [mitochondria] + H+ [mitochondria] + NADPH [mitochondria]
   Genes: AKR1B1

3. (arm)
   glyceraldehyde + H2O + NAD+ -> pmet_HMR_0459  (mitochondria)
   Genes: ALDH3A2 or ALDH2 or ALDH1B1 or ALDH9A1

4. (No1)
   7.9365e-05 prot_P51648 [extracellular] + pmet_HMR_0459 [mitochondria] -> glycerate [mitochondria] + 2 H+ [mitochondria] + NADH [mitochondria]
   Genes: ALDH3A2

5. (No2)
   7.9365e-05 prot_P05091 [extracellular] + pmet_HMR_0459 [mitochondria] -> glycerate [mitochondria] + 2 H+ [mitochondria] + NADH [mitochondria]
   Genes: ALDH2

6. (No3)
   7.9365e-05 prot_P30837 [extracellular] + pmet_HMR_0459 [mitochondria] -> glycerate [mitochondria] + 2 H+ [mitochondria] + NADH [mitochondria]
   Genes: ALDH1B1

7. (No4)
   7.9365e-05 prot_P49189 [extracellular] + pmet_HMR_0459 [mitochondria] -> glycerate [mitochondria] + 2 H+ [mitochondria] + NADH [mitochondria]
   Genes: ALDH9A1

8. (No2)
   0.0098155 prot_P14550 [extracellular] + pmet_HMR_0458 [mitochondria] -> glyceraldehyde [mitochondria] + H+ [mitochondria] + NADPH [mitochondria]
   Genes: AKR1A1

9. (No3)
   9.812e-07 prot_P11766 [extracellular] + pmet_HMR_0458 [mitochondria] -> glyceraldehyde [mitochondria] + H+ [mitochondria] + NADPH [mitochondria]
   Genes: ADH5

10. (arm)
   lauroyl-CoA + sn-glycerol-3-phosphate -> pmet_HMR_0486  (cytosol)
   Genes: GPAM or GPAT3 or GPAT4

11. (No1)
   pmet_HMR_0486 [cytosol] + 0.0030259 prot_Q9HCL2 [extracellular] -> 1-acylglycerol-3P-laur [cytosol] + CoA [cytosol]
   Genes: GPAM

12. (No2)
   pmet_HMR_0486 [cytosol] + 0.0030259 prot_Q53EU6 [extracellular] -> 1-acylglycerol-3P-laur [cytosol] + CoA [cytosol]
   Genes: GPAT3

13. (No3)
   pmet_HMR_0486 [cytosol] + 0.0030259 prot_Q86UL3 [extracellular] -> 1-acylglycerol-3P-laur [cytosol] + CoA [cytosol]
   Genes: GPAT4

14. (arm)
   sn-glycerol-3-phosphate + tridecanoyl-CoA -> pmet_HMR_0487  (cytosol)
   Genes: GPAM or GPAT3 or GPAT4

15. (No1)
   0.0030259 prot_Q9HCL2 [extracellular] + pmet_HMR_0487 [cytosol] -> 1-acylglycerol-3P-tridec [cytosol] + CoA [cytosol]
   Genes: GPAM

16. (No2)
   0.0030259 prot_Q53EU6 [extracellular] + pmet_HMR_0487 [cytosol] -> 1-acylglycerol-3P-tridec [cytosol] + CoA [cytosol]
   Genes: GPAT3

17. (No3)
   0.0030259 prot_Q86UL3 [extracellular] + pmet_HMR_0487 [cytosol] -> 1-acylglycerol-3P-tridec [cytosol] + CoA [cytosol]
   Genes: GPAT4

18. (arm)
   myristoyl-CoA + sn-glycerol-3-phosphate -> pmet_HMR_0488  (cytosol)
   Genes: GPAM or GPAT3 or GPAT4

19. (No1)
   0.0030259 prot_Q9HCL2 [extracellular] + pmet_HMR_0488 [cytosol] -> 1-acylglycerol-3P-myrist [cytosol] + CoA [cytosol]
   Genes: GPAM

20. (No2)
   0.0030259 prot_Q53EU6 [extracellular] + pmet_HMR_0488 [cytosol] -> 1-acylglycerol-3P-myrist [cytosol] + CoA [cytosol]
   Genes: GPAT3

21. (No3)
   0.0030259 prot_Q86UL3 [extracellular] + pmet_HMR_0488 [cytosol] -> 1-acylglycerol-3P-myrist [cytosol] + CoA [cytosol]
   Genes: GPAT4

22. (arm)
   (9E)-tetradecenoyl-CoA + sn-glycerol-3-phosphate -> pmet_HMR_0489  (cytosol)
   Genes: GPAM or GPAT3 or GPAT4

23. (No1)
   0.0030259 prot_Q9HCL2 [extracellular] + pmet_HMR_0489 [cytosol] -> 1-acylglycerol-3P-9-tetrade [cytosol] + CoA [cytosol]
   Genes: GPAM

24. (No2)
   0.0030259 prot_Q53EU6 [extracellular] + pmet_HMR_0489 [cytosol] -> 1-acylglycerol-3P-9-tetrade [cytosol] + CoA [cytosol]
   Genes: GPAT3

25. (No3)
   0.0030259 prot_Q86UL3 [extracellular] + pmet_HMR_0489 [cytosol] -> 1-acylglycerol-3P-9-tetrade [cytosol] + CoA [cytosol]
   Genes: GPAT4

26. (arm)
   (7Z)-tetradecenoyl-CoA + 2 H+ + sn-glycerol-3-phosphate -> pmet_HMR_0490  (cytosol)
   Genes: GPAM or GPAT3 or GPAT4

27. (No1)
   0.0030259 prot_Q9HCL2 [extracellular] + pmet_HMR_0490 [cytosol] -> 1-acylglycerol-3P-7-tetrade [cytosol] + CoA [cytosol]
   Genes: GPAM

28. (No2)
   0.0030259 prot_Q53EU6 [extracellular] + pmet_HMR_0490 [cytosol] -> 1-acylglycerol-3P-7-tetrade [cytosol] + CoA [cytosol]
   Genes: GPAT3

29. (No3)
   0.0030259 prot_Q86UL3 [extracellular] + pmet_HMR_0490 [cytosol] -> 1-acylglycerol-3P-7-tetrade [cytosol] + CoA [cytosol]
   Genes: GPAT4

30. (arm)
   5-tetradecenoyl-CoA + sn-glycerol-3-phosphate -> pmet_HMR_0491  (cytosol)
   Genes: GPAM or GPAT3 or GPAT4

31. (No1)
   0.0030259 prot_Q9HCL2 [extracellular] + pmet_HMR_0491 [cytosol] -> 1-acylglycerol-3P-5-tetrade [cytosol] + CoA [cytosol]
   Genes: GPAM

32. (No2)
   0.0030259 prot_Q53EU6 [extracellular] + pmet_HMR_0491 [cytosol] -> 1-acylglycerol-3P-5-tetrade [cytosol] + CoA [cytosol]
   Genes: GPAT3

33. (No3)
   0.0030259 prot_Q86UL3 [extracellular] + pmet_HMR_0491 [cytosol] -> 1-acylglycerol-3P-5-tetrade [cytosol] + CoA [cytosol]
   Genes: GPAT4

34. (arm)
   pentadecanoyl-CoA + sn-glycerol-3-phosphate -> pmet_HMR_0492  (cytosol)
   Genes: GPAM or GPAT3 or GPAT4

35. (No1)
   0.0030259 prot_Q9HCL2 [extracellular] + pmet_HMR_0492 [cytosol] -> 1-acylglycerol-3P-pentade [cytosol] + CoA [cytosol]
   Genes: GPAM

36. (No2)
   0.0030259 prot_Q53EU6 [extracellular] + pmet_HMR_0492 [cytosol] -> 1-acylglycerol-3P-pentade [cytosol] + CoA [cytosol]
   Genes: GPAT3

37. (No3)
   0.0030259 prot_Q86UL3 [extracellular] + pmet_HMR_0492 [cytosol] -> 1-acylglycerol-3P-pentade [cytosol] + CoA [cytosol]
   Genes: GPAT4

38. (arm)
   palmitoyl-CoA + sn-glycerol-3-phosphate -> pmet_HMR_0493  (cytosol)
   Genes: GPAM or GPAT3 or GPAT4

39. (No1)
   0.0030259 prot_Q9HCL2 [extracellular] + pmet_HMR_0493 [cytosol] -> 1-acylglycerol-3P-palm [cytosol] + CoA [cytosol]
   Genes: GPAM

40. (No2)
   0.0030259 prot_Q53EU6 [extracellular] + pmet_HMR_0493 [cytosol] -> 1-acylglycerol-3P-palm [cytosol] + CoA [cytosol]
   Genes: GPAT3

41. (No3)
   0.0030259 prot_Q86UL3 [extracellular] + pmet_HMR_0493 [cytosol] -> 1-acylglycerol-3P-palm [cytosol] + CoA [cytosol]
   Genes: GPAT4

42. (arm)
   palmitoleoyl-CoA + sn-glycerol-3-phosphate -> pmet_HMR_0494  (cytosol)
   Genes: GPAM or GPAT3 or GPAT4

43. (No1)
   0.0030259 prot_Q9HCL2 [extracellular] + pmet_HMR_0494 [cytosol] -> 1-acylglycerol-3P-palmn [cytosol] + CoA [cytosol]
   Genes: GPAM

44. (No2)
   0.0030259 prot_Q53EU6 [extracellular] + pmet_HMR_0494 [cytosol] -> 1-acylglycerol-3P-palmn [cytosol] + CoA [cytosol]
   Genes: GPAT3

45. (No3)
   0.0030259 prot_Q86UL3 [extracellular] + pmet_HMR_0494 [cytosol] -> 1-acylglycerol-3P-palmn [cytosol] + CoA [cytosol]
   Genes: GPAT4

46. (arm)
   7-hexadecenoyl-CoA + sn-glycerol-3-phosphate -> pmet_HMR_0495  (cytosol)
   Genes: GPAM or GPAT3 or GPAT4

47. (No1)
   0.0030259 prot_Q9HCL2 [extracellular] + pmet_HMR_0495 [cytosol] -> 1-acylglycerol-3P-7-hexade [cytosol] + CoA [cytosol]
   Genes: GPAM

48. (No2)
   0.0030259 prot_Q53EU6 [extracellular] + pmet_HMR_0495 [cytosol] -> 1-acylglycerol-3P-7-hexade [cytosol] + CoA [cytosol]
   Genes: GPAT3

49. (No3)
   0.0030259 prot_Q86UL3 [extracellular] + pmet_HMR_0495 [cytosol] -> 1-acylglycerol-3P-7-hexade [cytosol] + CoA [cytosol]
   Genes: GPAT4

50. (arm)
   heptadecanoyl-CoA + sn-glycerol-3-phosphate -> pmet_HMR_0496  (cytosol)
   Genes: GPAM or GPAT3 or GPAT4

51. (No1)
   0.0030259 prot_Q9HCL2 [extracellular] + pmet_HMR_0496 [cytosol] -> 1-acylglycerol-3P-heptade [cytosol] + CoA [cytosol]
   Genes: GPAM

52. (No2)
   0.0030259 prot_Q53EU6 [extracellular] + pmet_HMR_0496 [cytosol] -> 1-acylglycerol-3P-heptade [cytosol] + CoA [cytosol]
   Genes: GPAT3

53. (No3)
   0.0030259 prot_Q86UL3 [extracellular] + pmet_HMR_0496 [cytosol] -> 1-acylglycerol-3P-heptade [cytosol] + CoA [cytosol]
   Genes: GPAT4

54. (arm)
   (10Z)-heptadecenoyl-CoA + sn-glycerol-3-phosphate -> pmet_HMR_0497  (cytosol)
   Genes: GPAM or GPAT3 or GPAT4

55. (No1)
   0.0030259 prot_Q9HCL2 [extracellular] + pmet_HMR_0497 [cytosol] -> 1-acylglycerol-3P-10-heptade [cytosol] + CoA [cytosol]
   Genes: GPAM

56. (No2)
   0.0030259 prot_Q53EU6 [extracellular] + pmet_HMR_0497 [cytosol] -> 1-acylglycerol-3P-10-heptade [cytosol] + CoA [cytosol]
   Genes: GPAT3

57. (No3)
   0.0030259 prot_Q86UL3 [extracellular] + pmet_HMR_0497 [cytosol] -> 1-acylglycerol-3P-10-heptade [cytosol] + CoA [cytosol]
   Genes: GPAT4

58. (arm)
   9-heptadecenoyl-CoA + sn-glycerol-3-phosphate -> pmet_HMR_0498  (cytosol)
   Genes: GPAM or GPAT3 or GPAT4

59. (No1)
   0.0030259 prot_Q9HCL2 [extracellular] + pmet_HMR_0498 [cytosol] -> 1-acylglycerol-3P-9-heptade [cytosol] + CoA [cytosol]
   Genes: GPAM

60. (No2)
   0.0030259 prot_Q53EU6 [extracellular] + pmet_HMR_0498 [cytosol] -> 1-acylglycerol-3P-9-heptade [cytosol] + CoA [cytosol]
   Genes: GPAT3

61. (No3)
   0.0030259 prot_Q86UL3 [extracellular] + pmet_HMR_0498 [cytosol] -> 1-acylglycerol-3P-9-heptade [cytosol] + CoA [cytosol]
   Genes: GPAT4

62. (arm)
   sn-glycerol-3-phosphate + stearoyl-CoA -> pmet_HMR_0499  (cytosol)
   Genes: GPAM or GPAT3 or GPAT4

63. (No1)
   0.0030259 prot_Q9HCL2 [extracellular] + pmet_HMR_0499 [cytosol] -> 1-acylglycerol-3P-stea [cytosol] + CoA [cytosol]
   Genes: GPAM

64. (No2)
   0.0030259 prot_Q53EU6 [extracellular] + pmet_HMR_0499 [cytosol] -> 1-acylglycerol-3P-stea [cytosol] + CoA [cytosol]
   Genes: GPAT3

65. (No3)
   0.0030259 prot_Q86UL3 [extracellular] + pmet_HMR_0499 [cytosol] -> 1-acylglycerol-3P-stea [cytosol] + CoA [cytosol]
   Genes: GPAT4

66. (arm)
   (13Z)-octadecenoyl-CoA + sn-glycerol-3-phosphate -> pmet_HMR_0500  (cytosol)
   Genes: GPAM or GPAT3 or GPAT4

67. (No1)
   0.0030259 prot_Q9HCL2 [extracellular] + pmet_HMR_0500 [cytosol] -> 1-acylglycerol-3P-13-octade [cytosol] + CoA [cytosol]
   Genes: GPAM

68. (No2)
   0.0030259 prot_Q53EU6 [extracellular] + pmet_HMR_0500 [cytosol] -> 1-acylglycerol-3P-13-octade [cytosol] + CoA [cytosol]
   Genes: GPAT3

69. (No3)
   0.0030259 prot_Q86UL3 [extracellular] + pmet_HMR_0500 [cytosol] -> 1-acylglycerol-3P-13-octade [cytosol] + CoA [cytosol]
   Genes: GPAT4

70. (arm)
   cis-vaccenoyl-CoA + sn-glycerol-3-phosphate -> pmet_HMR_0501  (cytosol)
   Genes: GPAM or GPAT3 or GPAT4

71. (No1)
   0.0030259 prot_Q9HCL2 [extracellular] + pmet_HMR_0501 [cytosol] -> 1-acylglycerol-3P-cis-vac [cytosol] + CoA [cytosol]
   Genes: GPAM

72. (No2)
   0.0030259 prot_Q53EU6 [extracellular] + pmet_HMR_0501 [cytosol] -> 1-acylglycerol-3P-cis-vac [cytosol] + CoA [cytosol]
   Genes: GPAT3

73. (No3)
   0.0030259 prot_Q86UL3 [extracellular] + pmet_HMR_0501 [cytosol] -> 1-acylglycerol-3P-cis-vac [cytosol] + CoA [cytosol]
   Genes: GPAT4

74. (arm)
   oleoyl-CoA + sn-glycerol-3-phosphate -> pmet_HMR_0502  (cytosol)
   Genes: GPAM or GPAT3 or GPAT4

75. (No1)
   0.0030259 prot_Q9HCL2 [extracellular] + pmet_HMR_0502 [cytosol] -> 1-acylglycerol-3P-ol [cytosol] + CoA [cytosol]
   Genes: GPAM

76. (No2)
   0.0030259 prot_Q53EU6 [extracellular] + pmet_HMR_0502 [cytosol] -> 1-acylglycerol-3P-ol [cytosol] + CoA [cytosol]
   Genes: GPAT3

77. (No3)
   0.0030259 prot_Q86UL3 [extracellular] + pmet_HMR_0502 [cytosol] -> 1-acylglycerol-3P-ol [cytosol] + CoA [cytosol]
   Genes: GPAT4

78. (arm)
   (9E)-octadecenoyl-CoA + sn-glycerol-3-phosphate -> pmet_HMR_0503  (cytosol)
   Genes: GPAM or GPAT3 or GPAT4

79. (No1)
   0.0030259 prot_Q9HCL2 [extracellular] + pmet_HMR_0503 [cytosol] -> 1-acylglycerol-3P-9-octade [cytosol] + CoA [cytosol]
   Genes: GPAM

80. (No2)
   0.0030259 prot_Q53EU6 [extracellular] + pmet_HMR_0503 [cytosol] -> 1-acylglycerol-3P-9-octade [cytosol] + CoA [cytosol]
   Genes: GPAT3

81. (No3)
   0.0030259 prot_Q86UL3 [extracellular] + pmet_HMR_0503 [cytosol] -> 1-acylglycerol-3P-9-octade [cytosol] + CoA [cytosol]
   Genes: GPAT4

82. (arm)
   (7Z)-octadecenoyl-CoA + sn-glycerol-3-phosphate -> pmet_HMR_0504  (cytosol)
   Genes: GPAM or GPAT3 or GPAT4

83. (No1)
   0.0030259 prot_Q9HCL2 [extracellular] + pmet_HMR_0504 [cytosol] -> 1-acylglycerol-3P-7-octade [cytosol] + CoA [cytosol]
   Genes: GPAM

84. (No2)
   0.0030259 prot_Q53EU6 [extracellular] + pmet_HMR_0504 [cytosol] -> 1-acylglycerol-3P-7-octade [cytosol] + CoA [cytosol]
   Genes: GPAT3

85. (No3)
   0.0030259 prot_Q86UL3 [extracellular] + pmet_HMR_0504 [cytosol] -> 1-acylglycerol-3P-7-octade [cytosol] + CoA [cytosol]
   Genes: GPAT4

86. (arm)
   (6Z,9Z)-octadecadienoyl-CoA + sn-glycerol-3-phosphate -> pmet_HMR_0505  (cytosol)
   Genes: GPAM or GPAT3 or GPAT4

87. (No1)
   0.0030259 prot_Q9HCL2 [extracellular] + pmet_HMR_0505 [cytosol] -> 1-acylglycerol-3P-6,9-octa [cytosol] + CoA [cytosol]
   Genes: GPAM

88. (No2)
   0.0030259 prot_Q53EU6 [extracellular] + pmet_HMR_0505 [cytosol] -> 1-acylglycerol-3P-6,9-octa [cytosol] + CoA [cytosol]
   Genes: GPAT3

89. (No3)
   0.0030259 prot_Q86UL3 [extracellular] + pmet_HMR_0505 [cytosol] -> 1-acylglycerol-3P-6,9-octa [cytosol] + CoA [cytosol]
   Genes: GPAT4

90. (arm)
   nonadecanoyl-CoA + sn-glycerol-3-phosphate -> pmet_HMR_0506  (cytosol)
   Genes: GPAM or GPAT3 or GPAT4

91. (No1)
   0.0030259 prot_Q9HCL2 [extracellular] + pmet_HMR_0506 [cytosol] -> 1-acylglycerol-3P-nanode [cytosol] + CoA [cytosol]
   Genes: GPAM

92. (No2)
   0.0030259 prot_Q53EU6 [extracellular] + pmet_HMR_0506 [cytosol] -> 1-acylglycerol-3P-nanode [cytosol] + CoA [cytosol]
   Genes: GPAT3

93. (No3)
   0.0030259 prot_Q86UL3 [extracellular] + pmet_HMR_0506 [cytosol] -> 1-acylglycerol-3P-nanode [cytosol] + CoA [cytosol]
   Genes: GPAT4

94. (arm)
   eicosanoyl-CoA + sn-glycerol-3-phosphate -> pmet_HMR_0507  (cytosol)
   Genes: GPAM or GPAT3 or GPAT4

95. (No1)
   0.0030259 prot_Q9HCL2 [extracellular] + pmet_HMR_0507 [cytosol] -> 1-acylglycerol-3P-eico [cytosol] + CoA [cytosol]
   Genes: GPAM

96. (No2)
   0.0030259 prot_Q53EU6 [extracellular] + pmet_HMR_0507 [cytosol] -> 1-acylglycerol-3P-eico [cytosol] + CoA [cytosol]
   Genes: GPAT3

97. (No3)
   0.0030259 prot_Q86UL3 [extracellular] + pmet_HMR_0507 [cytosol] -> 1-acylglycerol-3P-eico [cytosol] + CoA [cytosol]
   Genes: GPAT4

98. (arm)
   (13Z)-eicosenoyl-CoA + sn-glycerol-3-phosphate -> pmet_HMR_0508  (cytosol)
   Genes: GPAM or GPAT3 or GPAT4

99. (No1)
   0.0030259 prot_Q9HCL2 [extracellular] + pmet_HMR_0508 [cytosol] -> 1-acylglycerol-3P-13-eicose [cytosol] + CoA [cytosol]
   Genes: GPAM

100. (No2)
   0.0030259 prot_Q53EU6 [extracellular] + pmet_HMR_0508 [cytosol] -> 1-acylglycerol-3P-13-eicose [cytosol] + CoA [cytosol]
   Genes: GPAT3

101. (No3)
   0.0030259 prot_Q86UL3 [extracellular] + pmet_HMR_0508 [cytosol] -> 1-acylglycerol-3P-13-eicose [cytosol] + CoA [cytosol]
   Genes: GPAT4

102. (arm)
   (11Z)-eicosenoyl-CoA + sn-glycerol-3-phosphate -> pmet_HMR_0509  (cytosol)
   Genes: GPAM or GPAT3 or GPAT4

103. (No1)
   0.0030259 prot_Q9HCL2 [extracellular] + pmet_HMR_0509 [cytosol] -> 1-acylglycerol-3P-11-eico [cytosol] + CoA [cytosol]
   Genes: GPAM

104. (No2)
   0.0030259 prot_Q53EU6 [extracellular] + pmet_HMR_0509 [cytosol] -> 1-acylglycerol-3P-11-eico [cytosol] + CoA [cytosol]
   Genes: GPAT3

105. (No3)
   0.0030259 prot_Q86UL3 [extracellular] + pmet_HMR_0509 [cytosol] -> 1-acylglycerol-3P-11-eico [cytosol] + CoA [cytosol]
   Genes: GPAT4

106. (arm)
   9-eicosenoyl-CoA + sn-glycerol-3-phosphate -> pmet_HMR_0510  (cytosol)
   Genes: GPAM or GPAT3 or GPAT4

107. (No1)
   0.0030259 prot_Q9HCL2 [extracellular] + pmet_HMR_0510 [cytosol] -> 1-acylglycerol-3P-9-eicose [cytosol] + CoA [cytosol]
   Genes: GPAM

108. (No2)
   0.0030259 prot_Q53EU6 [extracellular] + pmet_HMR_0510 [cytosol] -> 1-acylglycerol-3P-9-eicose [cytosol] + CoA [cytosol]
   Genes: GPAT3

109. (No3)
   0.0030259 prot_Q86UL3 [extracellular] + pmet_HMR_0510 [cytosol] -> 1-acylglycerol-3P-9-eicose [cytosol] + CoA [cytosol]
   Genes: GPAT4

110. (arm)
   (8Z,11Z)-eicosadienoyl-CoA + sn-glycerol-3-phosphate -> pmet_HMR_0511  (cytosol)
   Genes: GPAM or GPAT3 or GPAT4

111. (No1)
   0.0030259 prot_Q9HCL2 [extracellular] + pmet_HMR_0511 [cytosol] -> 1-acylglycerol-3P-8,11-eico [cytosol] + CoA [cytosol]
   Genes: GPAM

112. (No2)
   0.0030259 prot_Q53EU6 [extracellular] + pmet_HMR_0511 [cytosol] -> 1-acylglycerol-3P-8,11-eico [cytosol] + CoA [cytosol]
   Genes: GPAT3

113. (No3)
   0.0030259 prot_Q86UL3 [extracellular] + pmet_HMR_0511 [cytosol] -> 1-acylglycerol-3P-8,11-eico [cytosol] + CoA [cytosol]
   Genes: GPAT4

114. (arm)
   (5Z,8Z,11Z)-eicosatrienoyl-CoA + sn-glycerol-3-phosphate -> pmet_HMR_0512  (cytosol)
   Genes: GPAM or GPAT3 or GPAT4

115. (No1)
   0.0030259 prot_Q9HCL2 [extracellular] + pmet_HMR_0512 [cytosol] -> 1-acylglycerol-3P-5,8,11-eico [cytosol] + CoA [cytosol]
   Genes: GPAM

116. (No2)
   0.0030259 prot_Q53EU6 [extracellular] + pmet_HMR_0512 [cytosol] -> 1-acylglycerol-3P-5,8,11-eico [cytosol] + CoA [cytosol]
   Genes: GPAT3

117. (No3)
   0.0030259 prot_Q86UL3 [extracellular] + pmet_HMR_0512 [cytosol] -> 1-acylglycerol-3P-5,8,11-eico [cytosol] + CoA [cytosol]
   Genes: GPAT4

118. (arm)
   heneicosanoyl-CoA + sn-glycerol-3-phosphate -> pmet_HMR_0513  (cytosol)
   Genes: GPAM or GPAT3 or GPAT4

119. (No1)
   0.0030259 prot_Q9HCL2 [extracellular] + pmet_HMR_0513 [cytosol] -> 1-acylglycerol-3P-heneico [cytosol] + CoA [cytosol]
   Genes: GPAM

120. (No2)
   0.0030259 prot_Q53EU6 [extracellular] + pmet_HMR_0513 [cytosol] -> 1-acylglycerol-3P-heneico [cytosol] + CoA [cytosol]
   Genes: GPAT3

121. (No3)
   0.0030259 prot_Q86UL3 [extracellular] + pmet_HMR_0513 [cytosol] -> 1-acylglycerol-3P-heneico [cytosol] + CoA [cytosol]
   Genes: GPAT4

122. (arm)
   docosanoyl-CoA + sn-glycerol-3-phosphate -> pmet_HMR_0514  (cytosol)
   Genes: GPAM or GPAT3 or GPAT4

123. (No1)
   0.0030259 prot_Q9HCL2 [extracellular] + pmet_HMR_0514 [cytosol] -> 1-acylglycerol-3P-docosa [cytosol] + CoA [cytosol]
   Genes: GPAM

124. (No2)
   0.0030259 prot_Q53EU6 [extracellular] + pmet_HMR_0514 [cytosol] -> 1-acylglycerol-3P-docosa [cytosol] + CoA [cytosol]
   Genes: GPAT3

125. (No3)
   0.0030259 prot_Q86UL3 [extracellular] + pmet_HMR_0514 [cytosol] -> 1-acylglycerol-3P-docosa [cytosol] + CoA [cytosol]
   Genes: GPAT4

126. (arm)
   (13Z)-docosenoyl-CoA + sn-glycerol-3-phosphate -> pmet_HMR_0515  (cytosol)
   Genes: GPAM or GPAT3 or GPAT4

127. (No1)
   0.0030259 prot_Q9HCL2 [extracellular] + pmet_HMR_0515 [cytosol] -> 1-acylglycerol-3P-13-docose [cytosol] + CoA [cytosol]
   Genes: GPAM

128. (No2)
   0.0030259 prot_Q53EU6 [extracellular] + pmet_HMR_0515 [cytosol] -> 1-acylglycerol-3P-13-docose [cytosol] + CoA [cytosol]
   Genes: GPAT3

129. (No3)
   0.0030259 prot_Q86UL3 [extracellular] + pmet_HMR_0515 [cytosol] -> 1-acylglycerol-3P-13-docose [cytosol] + CoA [cytosol]
   Genes: GPAT4

130. (arm)
   (11Z)-docosenoyl-CoA + sn-glycerol-3-phosphate -> pmet_HMR_0516  (cytosol)
   Genes: GPAM or GPAT3 or GPAT4

131. (No1)
   0.0030259 prot_Q9HCL2 [extracellular] + pmet_HMR_0516 [cytosol] -> 1-acylglycerol-3P-11-docose [cytosol] + CoA [cytosol]
   Genes: GPAM

132. (No2)
   0.0030259 prot_Q53EU6 [extracellular] + pmet_HMR_0516 [cytosol] -> 1-acylglycerol-3P-11-docose [cytosol] + CoA [cytosol]
   Genes: GPAT3

133. (No3)
   0.0030259 prot_Q86UL3 [extracellular] + pmet_HMR_0516 [cytosol] -> 1-acylglycerol-3P-11-docose [cytosol] + CoA [cytosol]
   Genes: GPAT4

134. (arm)
   sn-glycerol-3-phosphate + tricosanoyl-CoA -> pmet_HMR_0517  (cytosol)
   Genes: GPAM or GPAT3 or GPAT4

135. (No1)
   0.0030259 prot_Q9HCL2 [extracellular] + pmet_HMR_0517 [cytosol] -> 1-acylglycerol-3P-trico [cytosol] + CoA [cytosol]
   Genes: GPAM

136. (No2)
   0.0030259 prot_Q53EU6 [extracellular] + pmet_HMR_0517 [cytosol] -> 1-acylglycerol-3P-trico [cytosol] + CoA [cytosol]
   Genes: GPAT3

137. (No3)
   0.0030259 prot_Q86UL3 [extracellular] + pmet_HMR_0517 [cytosol] -> 1-acylglycerol-3P-trico [cytosol] + CoA [cytosol]
   Genes: GPAT4

138. (arm)
   sn-glycerol-3-phosphate + tetracosanoyl-CoA -> pmet_HMR_0518  (cytosol)
   Genes: GPAM or GPAT3 or GPAT4

139. (No1)
   0.0030259 prot_Q9HCL2 [extracellular] + pmet_HMR_0518 [cytosol] -> 1-acylglycerol-3P-tetraco [cytosol] + CoA [cytosol]
   Genes: GPAM

140. (No2)
   0.0030259 prot_Q53EU6 [extracellular] + pmet_HMR_0518 [cytosol] -> 1-acylglycerol-3P-tetraco [cytosol] + CoA [cytosol]
   Genes: GPAT3

141. (No3)
   0.0030259 prot_Q86UL3 [extracellular] + pmet_HMR_0518 [cytosol] -> 1-acylglycerol-3P-tetraco [cytosol] + CoA [cytosol]
   Genes: GPAT4

142. (arm)
   (15Z)-tetracosenoyl-CoA + sn-glycerol-3-phosphate -> pmet_HMR_0519  (cytosol)
   Genes: GPAM or GPAT3 or GPAT4

143. (No1)
   0.0030259 prot_Q9HCL2 [extracellular] + pmet_HMR_0519 [cytosol] -> 1-acylglycerol-3P-15-tetra [cytosol] + CoA [cytosol]
   Genes: GPAM

144. (No2)
   0.0030259 prot_Q53EU6 [extracellular] + pmet_HMR_0519 [cytosol] -> 1-acylglycerol-3P-15-tetra [cytosol] + CoA [cytosol]
   Genes: GPAT3

145. (No3)
   0.0030259 prot_Q86UL3 [extracellular] + pmet_HMR_0519 [cytosol] -> 1-acylglycerol-3P-15-tetra [cytosol] + CoA [cytosol]
   Genes: GPAT4

146. (arm)
   hexacosanoyl-CoA + sn-glycerol-3-phosphate -> pmet_HMR_0520  (cytosol)
   Genes: GPAM or GPAT3 or GPAT4

147. (No1)
   0.0030259 prot_Q9HCL2 [extracellular] + pmet_HMR_0520 [cytosol] -> 1-acylglycerol-3P-hexacosa [cytosol] + CoA [cytosol]
   Genes: GPAM

148. (No2)
   0.0030259 prot_Q53EU6 [extracellular] + pmet_HMR_0520 [cytosol] -> 1-acylglycerol-3P-hexacosa [cytosol] + CoA [cytosol]
   Genes: GPAT3

149. (No3)
   0.0030259 prot_Q86UL3 [extracellular] + pmet_HMR_0520 [cytosol] -> 1-acylglycerol-3P-hexacosa [cytosol] + CoA [cytosol]
   Genes: GPAT4

150. (arm)
   hexacosenoyl-CoA + sn-glycerol-3-phosphate -> pmet_HMR_0521  (cytosol)
   Genes: GPAM or GPAT3 or GPAT4